867914.5 (emmamglass/PATHGENN): Ascorbate and aldarate metabolism
Organism: Staphylococcus aureus LAC
3 reactions and 11 genes.
The model file names no subsystems; reactions are grouped by the subsystem or pathway that their identifiers have in BiGG, VMH, KEGG or MetaCyc, so a group may be only a fragment of its pathway.
The model names genes by KEGG entries, such as sam:MW1861. These are probably homologs, not this organism's own genes.

- Glucurone + 2 H2O + NAD <-> D-Glucarate + NADH + 3 H+ in the cytosol. D-Glucuronolactone:NAD+ oxidoreductase (EC 1.2.1.3), encoded by sam:MW1861 or sau:SA1924 or sac:SACOL0154.
- L-Ascorbate + Protein N-pros-phosphohistidine <-> L-Ascorbate 6-phosphate + Protein histidine in the cytosol. rxn07486 (EC 2.7.1.69), encoded by sax:USA300HOU_0350 or bcir:C2I06_15950 or sau:SA0319 or crn:CAR_c15250 or vpn:A21D_03954 or pih:UB51_09680 or sam:MW0308.
- L-Gulonolactone + H2O <-> Gulonate + H+ in the cytosol. L-Gulono-1,4-lactone lactonohydrolase (EC 3.1.1.17, 3.1.1.25), encoded by lyg:C1N55_02070.

Genes: sam:MW1861, sau:SA1924, sac:SACOL0154, sax:USA300HOU_0350, bcir:C2I06_15950, sau:SA0319, crn:CAR_c15250, vpn:A21D_03954, pih:UB51_09680, sam:MW0308, lyg:C1N55_02070